# Biosynthesis of unsaturated fatty acids - Arthrobacter sp. NyZ413
KEGG pathway artn01040
Organism: Arthrobacter sp. NyZ413 (Prokaryotes > Bacteria > Actinomycetota > Arthrobacter)
The steps and any description are KEGG's general ones. This genome's genes are matched to them by orthology.
Class: Metabolism > Lipid metabolism

[Reactions]
* (6Z,9Z,12Z,15Z,18Z,21Z)-Tetracosahexaenoyl-CoA => (2E,6Z,9Z,12Z,15Z,18Z,21Z)-Tetracosaheptaenoyl-CoA. (6Z,9Z,12Z,15Z,18Z,21Z)-Tetracosahexaenoyl-CoA + Oxygen <=> (2E,6Z,9Z,12Z,15Z,18Z,21Z)-Tetracosaheptaenoyl-CoA + Hydrogen peroxide (R07934, EC 1.3.3.6). Catalysed by acyl-CoA oxidase: ABCW42_11685.
* (6Z,9Z,12Z,15Z,18Z)-Tetracosapentaenoyl-CoA => (2E,6Z,9Z,12Z,15Z,18Z)-Tetracosahexaenoyl-CoA. (6Z,9Z,12Z,15Z,18Z)-Tetracosapentaenoyl-CoA + Oxygen <=> (2E,6Z,9Z,12Z,15Z,18Z)-Tetracosahexaenoyl-CoA + Hydrogen peroxide (R07950, EC 1.3.3.6). Catalysed by acyl-CoA oxidase: ABCW42_11685.
* Palmitoyl-CoA => Hexadecanoic acid. Palmitoyl-CoA + H2O <=> CoA + Hexadecanoic acid (R01274, EC 3.1.2.20). Catalysed by acyl-CoA thioesterase II: ABCW42_12750, ABCW42_21620.
